Organism: Caenorhabditis elegans
Category: Metabolic

Summary
Phosphatidylcholines (PC) are a class of phospholipids that incorporate a phosphocholine headgroup into a diacylglycerol backbone. They are the most abundant phospholipid in eukaryotic cell membranes and has both structural and signalling roles. In eukaryotes, there exist two phosphatidylcholine biosynthesis pathways: the Kennedy pathway and the methylation pathway. The Kennedy pathway begins with the direct phosphorylation of free choline into phosphocholine followed by conversion into CDP-choline and subsequently phosphatidylcholine. It is the major synthesis route in animals. In the visualization, all enzymes that are dark green in colour are membrane-localized. The first reaction of the Kennedy pathway involves the cytosol-localized enzyme choline/ethanolamine kinase catalyzing the conversion of choline into phosphocholine. Second, choline-phosphate cytidylyltransferase, localized to the endoplasmic reticulum membrane, catalyzes the conversion of phosphocholine to CDP-choline. Last, choline/ethanolaminephosphotransferase catalyzes phosphatidylcholine biosynthesis from CDP-choline. It requires either magnesium or manganese ions as cofactors. A parallel Kennedy pathway forms phosphatidylethanolamine from ethanolamine. Phosphatidylethanolamines (PE) are a class of phospholipids that incorporate a phosphoric acid headgroup into a diacylglycerol backbone. They are the second most abundant phospholipid in eukaryotic cell membranes, and contrary to phosphatidylcholine, they are concentrated with phosphatidylserine in the cell membrane's inner leaflet. Phosphatidylethanolamine is also synthesized from phosphatidylserine at the mitochondrial inner membrane by phosphatidylserine decarboxylase. Phosphatidylserine, itself, is synthesized using a base-exchange reaction with phosphatidylcholine. This reaction is catalyzed by phosphatidylserine synthase which is located in the endoplasmic reticulum membrane.

Steps
1. Ethanolamine + Adenosine triphosphate => Adenosine diphosphate + Hydrogen Ion + O-Phosphoethanolamine; enzyme: Putative choline kinase B3 (ckb-3); EC 2.7.1.82
2. Cytidine triphosphate + O-Phosphoethanolamine => CDP-Ethanolamine + Pyrophosphate; enzyme: Phosphocholine CYtidylylTransferase (pcyt-2.1); EC 2.7.7.14
3. CDP-Ethanolamine + DG(18:1(11Z)/18:2(9Z,12Z)/0:0) => Cytidine monophosphate + PE(18:1(11Z)/18:2(9Z,12Z)); enzyme: Choline/EthanolaminePhosphoTransferase (cept-1)
4. Transport: PE(18:1(11Z)/18:2(9Z,12Z)) [Endoplasmic Reticulum Membrane] => PE(18:1(11Z)/18:2(9Z,12Z)) [Mitochondrial Inner Membrane]
5. Transport: PS(18:1(11Z)/18:2(9Z,12Z)) [Endoplasmic Reticulum Membrane] => PS(18:1(11Z)/18:2(9Z,12Z)) [Mitochondrial Inner Membrane]
6. PS(18:1(11Z)/18:2(9Z,12Z)) => Carbon dioxide + PE(18:1(11Z)/18:2(9Z,12Z)); enzyme: Phosphatidylserine decarboxylase proenzyme, mitochondrial (psd-1)
7. Choline + Adenosine triphosphate => Adenosine diphosphate + Phosphorylcholine; enzyme: Putative choline kinase B3 (ckb-3)
8. Cytidine triphosphate + Phosphorylcholine => CDP-Choline + Pyrophosphate; enzyme: Putative choline-phosphate cytidylyltransferase (pcyt-1); EC 2.7.7.15
9. DG(18:1(11Z)/18:2(9Z,12Z)/0:0) + CDP-Choline => Cytidine monophosphate + PC(18:1(11Z)/18:2(9Z,12Z)) + Hydrogen Ion; enzyme: Choline/EthanolaminePhosphoTransferase (cept-1)
10. PC(18:1(11Z)/18:2(9Z,12Z)) + L-Serine => Choline + PS(18:1(11Z)/18:2(9Z,12Z)); enzyme: PhosphatidylSerine SYnthase (pssy-1); EC 2.7.8.-

Proteins
PhosphatidylSerine SYnthase (pssy-1, Q09643); Phosphocholine CYtidylylTransferase (pcyt-2.1, X5LPX5); Putative choline-phosphate cytidylyltransferase (pcyt-1, P49583); Phosphatidylserine decarboxylase proenzyme, mitochondrial (psd-1, Q10949); Choline/EthanolaminePhosphoTransferase (cept-1, G5EC09); Putative choline kinase B3 (ckb-3, P46560)

Metabolites
Adenosine diphosphate; Adenosine triphosphate; CDP-Choline; CDP-Ethanolamine; Carbon dioxide; Choline; Cytidine monophosphate; Cytidine triphosphate; DG(18:1(11Z)/18:2(9Z,12Z)/0:0); Ethanolamine; Hydrogen Ion; L-Serine; O-Phosphoethanolamine; PC(18:1(11Z)/18:2(9Z,12Z)); PE(18:1(11Z)/18:2(9Z,12Z)); PS(18:1(11Z)/18:2(9Z,12Z)); Phosphorylcholine; Pyrophosphate

References
PMID 28978773, PMID 26121959

Pathway: Phosphatidylcholine/Phosphatidylethanolamine Biosynthesis PC(18:1(11Z)/18:2(9Z,12Z)) | PE(18:1(11Z)/18:2(9Z,12Z)) (SMP0100221, PW101248)